Cardiolipin Biosynthesis CL(16:0/18:0/20:4(5Z,8Z,11Z,14Z)/18:0) (SMP0027135, PW028012)

Organism: Homo sapiens
Category: Metabolite Pathway / Metabolic

Summary
Cardiolipin (CL) is an important component of the inner mitochondrial membrane where it constitutes about 20% of the total lipid composition. It is essential for the optimal function of numerous enzymes that are involved in mitochondrial energy metabolism. (Wikipedia) Cardiolipin biosynthesis occurs mainly in the mitochondria, but there also exists an alternative synthesis route for CDP-diacylglycerol that takes place in the endoplasmic reticulum. This second route may supplement this pathway. All membrane-localized enzymes are coloured dark green in the image. First, dihydroxyacetone phosphate (or glycerone phosphate) from glycolysis is used by the cytosolic enzyme glycerol-3-phosphate dehydrogenase [NAD(+)] to synthesize sn-glycerol 3-phosphate. Second, the mitochondrial outer membrane enzyme glycerol-3-phosphate acyltransferase esterifies an acyl-group to the sn-1 position of sn-glycerol 3-phosphate to form 1-acyl-sn-glycerol 3-phosphate (lysophosphatidic acid or LPA). Third, the enzyme 1-acyl-sn-glycerol-3-phosphate acyltransferase converts LPA into phosphatidic acid (PA or 1,2-diacyl-sn-glycerol 3-phosphate) by esterifying an acyl-group to the sn-2 position of the glycerol backbone. PA is then transferred to the inner mitochondrial membrane to continue cardiolipin synthesis. Fourth, magnesium-dependent phosphatidate cytidylyltransferase catalyzes the conversion of PA into CDP-diacylglycerol. Fifth, CDP-diacylglycerol--glycerol-3-phosphate 3-phosphatidyltransferase synthesizes phosphatidylglycerophosphate (PGP). Sixth, phosphatidylglycerophosphatase and protein-tyrosine phosphatase dephosphorylates PGP to form phosphatidylglycerol (PG). Last, cardiolipin synthase catalyzes the synthesis of cardiolipin by transferring a phosphatidyl group from a second CDP-diacylglycerol to PG. It requires a divalent metal cation cofactor.

Reactions
1. NADH + Dihydroxyacetone phosphate + Hydrogen Ion => NAD + Glycerol 3-phosphate; catalyst: Glycerol-3-phosphate dehydrogenase [NAD(+)], cytoplasmic (GPD1)
2. Palmityl-CoA + Glycerol 3-phosphate => Coenzyme A + LPA(16:0/0:0); catalyst: Glycerol-3-phosphate acyltransferase 1, mitochondrial (GPAM)
3. Stearoyl-CoA + LPA(16:0/0:0) => Coenzyme A + PA(16:0/18:0); catalyst: 1-acyl-sn-glycerol-3-phosphate acyltransferase epsilon (AGPAT5)
4. Cytidine triphosphate + PA(16:0/18:0) => CDP-DG(16:0/18:0) + Pyrophosphate; catalyst: Phosphatidate cytidylyltransferase 2 (CDS2); EC 2.7.7.41
5. CDP-DG(16:0/18:0) + Glycerol 3-phosphate => Cytidine monophosphate + PGP(16:0/18:0); catalyst: CDP-diacylglycerol--glycerol-3-phosphate 3-phosphatidyltransferase, mitochondrial (PGS1); EC 2.7.8.5
6. Water + PGP(16:0/18:0) => PG(16:0/18:0) + Phosphate; catalyst: Phosphatidylglycerophosphatase and protein-tyrosine phosphatase 1 (PTPMT1)
7. CDP-DG(20:4(5Z,8Z,11Z,14Z)/18:0) + PG(16:0/18:0) => Cytidine monophosphate + CL(16:0/18:0/20:4(5Z,8Z,11Z,14Z)/18:0); catalyst: Cardiolipin synthase (CRLS1)

Linked pathways
Glycolysis via Dihydroxyacetone phosphate

Proteins
Phosphatidate cytidylyltransferase 2 (CDS2, O95674); Cardiolipin synthase (CRLS1, Q9UJA2); CDP-diacylglycerol--glycerol-3-phosphate 3-phosphatidyltransferase, mitochondrial (PGS1, Q32NB8); Glycerol-3-phosphate acyltransferase 1, mitochondrial (GPAM, Q9HCL2); Glycerol-3-phosphate dehydrogenase [NAD(+)], cytoplasmic (GPD1, P21695); Phosphatidylglycerophosphatase and protein-tyrosine phosphatase 1 (PTPMT1, Q8WUK0); 1-acyl-sn-glycerol-3-phosphate acyltransferase epsilon (AGPAT5, Q9NUQ2)

Metabolites
CDP-DG(16:0/18:0); CDP-DG(20:4(5Z,8Z,11Z,14Z)/18:0); CL(16:0/18:0/20:4(5Z,8Z,11Z,14Z)/18:0); Coenzyme A; Cytidine monophosphate; Cytidine triphosphate; Dihydroxyacetone phosphate; Glycerol 3-phosphate; Hydrogen Ion; LPA(16:0/0:0); NAD; NADH; PA(16:0/18:0); PG(16:0/18:0); PGP(16:0/18:0); Palmityl-CoA; Phosphate; Pyrophosphate; Stearoyl-CoA; Water

References
PMID 16678169, PMID 21173190, PMID 22409430, PMID 18238778, PMID 16460752, PMID 24549054, PMID 7772607, PMID 14702039, PMID 17974005